Citric acid cycle in Enterococcus faecalis TX0309A
Subsystem of AGORA2 Enterococcus faecalis TX0309A, a genome-scale metabolic model of Enterococcus faecalis TX0309A, version 2.01. It holds 5 reactions and 8 genes.

1. Citrate Lyase (CITL), EC 4.1.3.6
   Citrate → Acetate + Oxaloacetate  (cytosol)
   Genes: HMPREF9506_RS09250 or HMPREF9506_RS09255 or HMPREF9506_RS09245

2. Malate Dehydrogenase (MDH), EC 1.1.1.299, 1.1.1.37
   L-malate + NAD+ ⇌ H+ + NADH + Oxaloacetate  (cytosol)
   Genes: 749503.3.1422_38.peg or 749503.3.830_38.peg

3. ITP oxaloacetate carboxy lyase adding ITP phosphoenolpyruvate forming, irreversible (OAACLi)
   ITP(3-) + Oxaloacetate → CO2 + IDP(3-) + Phosphoenolpyruvate  (cytosol)
   Genes: WP_002359573.1 or HMPREF9506_RS04275

4. fumarate reductase (FRD7), EC 1.3.99.1
   Fumarate + Ubiquinol-8 → Ubiquinone-8 + Succinate  (cytosol)

5. succinate dehydrogenase (SUCD1), EC 1.3.5.2
   FAD + Succinate ⇌ FADH2 + Fumarate  (cytosol)
   Genes: HMPREF9506_RS13860